A KEGG organism pathway
Organism: Klebsiella sp. X13 (Prokaryotes > Bacteria > Enterobacteria > Klebsiella)
Genes are placed on KEGG's reference pathway by orthology. The organism may not use every step.

## Reactions
  L-Tyrosine => L-Tyrosyl-tRNA(Tyr). ATP + L-Tyrosine + tRNA(Tyr) <=> AMP + Diphosphate + L-Tyrosyl-tRNA(Tyr) (R02918, EC 6.1.1.1). Catalysed by tyrosyl-tRNA synthetase: DSD31_11520.
  L-Alanine => L-Alanyl-tRNA. ATP + L-Alanine + tRNA(Ala) <=> AMP + Diphosphate + L-Alanyl-tRNA (R03038, EC 6.1.1.7). Catalysed by alanyl-tRNA synthetase: DSD31_05575, DSD31_21760.
  L-Arginine => L-Arginyl-tRNA(Arg). ATP + L-Arginine + tRNA(Arg) <=> AMP + Diphosphate + L-Arginyl-tRNA(Arg) (R03646, EC 6.1.1.19). Catalysed by arginyl-tRNA synthetase: DSD31_09240.
  L-Asparagine => L-Asparaginyl-tRNA(Asn). ATP + L-Asparagine + tRNA(Asn) <=> AMP + Diphosphate + L-Asparaginyl-tRNA(Asn) (R03648, EC 6.1.1.22). Catalysed by asparaginyl-tRNA synthetase: DSD31_16735.
  L-Cysteine => L-Cysteinyl-tRNA(Cys). ATP + L-Cysteine + tRNA(Cys) <=> AMP + Diphosphate + L-Cysteinyl-tRNA(Cys) (R03650, EC 6.1.1.16). Catalysed by cysteinyl-tRNA synthetase: cysS (DSD31_19355).
  L-Glutamine => Glutaminyl-tRNA. ATP + L-Glutamine + tRNA(Gln) <=> AMP + Diphosphate + Glutaminyl-tRNA (R03652, EC 6.1.1.18). Catalysed by glutaminyl-tRNA synthetase: glnS (DSD31_18090).
  Glycine => Glycyl-tRNA(Gly). ATP + Glycine + tRNA(Gly) <=> AMP + Diphosphate + Glycyl-tRNA(Gly) (R03654, EC 6.1.1.14). Catalysed by glycyl-tRNA synthetase alpha chain: glyQ (DSD31_01025); glycyl-tRNA synthetase beta chain: DSD31_01030.
  L-Histidine => L-Histidyl-tRNA(His). ATP + L-Histidine + tRNA(His) <=> AMP + Diphosphate + L-Histidyl-tRNA(His) (R03655, EC 6.1.1.21). Catalysed by histidyl-tRNA synthetase: DSD31_00205, DSD31_00210, DSD31_06650.
  L-Isoleucine => L-Isoleucyl-tRNA(Ile). ATP + L-Isoleucine + tRNA(Ile) <=> AMP + Diphosphate + L-Isoleucyl-tRNA(Ile) (R03656, EC 6.1.1.5). Catalysed by isoleucyl-tRNA synthetase: DSD31_21790.
  L-Leucine => L-Leucyl-tRNA. ATP + L-Leucine + tRNA(Leu) <=> AMP + Diphosphate + L-Leucyl-tRNA (R03657, EC 6.1.1.4). Catalysed by leucyl-tRNA synthetase: leuS (DSD31_18220).
  L-Lysine => L-Lysyl-tRNA. ATP + L-Lysine + tRNA(Lys) <=> AMP + Diphosphate + L-Lysyl-tRNA (R03658, EC 6.1.1.6). Catalysed by lysyl-tRNA synthetase, class II: lysS (DSD31_04375), lysS (DSD31_19205).
  L-Methionine => L-Methionyl-tRNA. ATP + L-Methionine + tRNA(Met) <=> AMP + Diphosphate + L-Methionyl-tRNA (R03659, EC 6.1.1.10). Catalysed by methionyl-tRNA synthetase: DSD31_08125.
  L-Methionyl-tRNA + 10-Formyltetrahydrofolate <=> Tetrahydrofolate + N-Formylmethionyl-tRNA (R03940, EC 2.1.2.9). Catalysed by methionyl-tRNA formyltransferase: DSD31_02370.
  L-Phenylalanine => L-Phenylalanyl-tRNA(Phe). ATP + L-Phenylalanine + tRNA(Phe) <=> AMP + Diphosphate + L-Phenylalanyl-tRNA(Phe) (R03660, EC 6.1.1.20). Catalysed by phenylalanyl-tRNA synthetase alpha chain: DSD31_10485; phenylalanyl-tRNA synthetase beta chain: DSD31_10490.
  L-Proline => L-Prolyl-tRNA(Pro). ATP + L-Proline + tRNA(Pro) <=> AMP + Diphosphate + L-Prolyl-tRNA(Pro) (R03661, EC 6.1.1.15). Catalysed by prolyl-tRNA synthetase: proS (DSD31_20810).
  L-Serine => L-Seryl-tRNA(Ser). ATP + L-Serine + tRNA(Ser) <=> AMP + Diphosphate + L-Seryl-tRNA(Ser) (R03662, EC 6.1.1.11). Catalysed by seryl-tRNA synthetase: DSD31_16930.
  L-Threonine => L-Threonyl-tRNA(Thr). ATP + L-Threonine + tRNA(Thr) <=> AMP + Diphosphate + L-Threonyl-tRNA(Thr) (R03663, EC 6.1.1.3). Catalysed by threonyl-tRNA synthetase: DSD31_10465.
  L-Tryptophan => L-Tryptophanyl-tRNA(Trp). ATP + L-Tryptophan + tRNA(Trp) <=> AMP + Diphosphate + L-Tryptophanyl-tRNA(Trp) (R03664, EC 6.1.1.2). Catalysed by tryptophanyl-tRNA synthetase: trpS (DSD31_02005), trpS (DSD31_22590).
  L-Valine => L-Valyl-tRNA(Val). ATP + L-Valine + tRNA(Val) <=> AMP + Diphosphate + L-Valyl-tRNA(Val) (R03665, EC 6.1.1.9). Catalysed by valyl-tRNA synthetase: DSD31_23065.
  L-Aspartate => L-Aspartyl-tRNA(Asp). tRNA(Asp) + L-Aspartate + ATP <=> L-Aspartyl-tRNA(Asp) + Diphosphate + AMP (R05577, EC 6.1.1.12). Catalysed by aspartyl-tRNA synthetase: aspS (DSD31_09280).
  L-Glutamate => L-Glutamyl-tRNA(Glu). tRNA(Glu) + L-Glutamate + ATP <=> L-Glutamyl-tRNA(Glu) + Diphosphate + AMP (R05578, EC 6.1.1.17). Catalysed by glutamyl-tRNA synthetase: DSD31_07070.
  L-Serine => L-Seryl-tRNA(Sec). ATP + L-Serine + tRNA(Sec) <=> AMP + Diphosphate + L-Seryl-tRNA(Sec) (R08218, EC 6.1.1.11). Catalysed by seryl-tRNA synthetase: DSD31_16930.
  L-Seryl-tRNA(Sec) => L-Selenocysteinyl-tRNA(Sec). L-Seryl-tRNA(Sec) + Selenophosphoric acid <=> L-Selenocysteinyl-tRNA(Sec) + Orthophosphate (R08219, EC 2.9.1.1). Catalysed by L-seryl-tRNA(Ser) seleniumtransferase: DSD31_00865, DSD31_23190.

## Other genes on the map
  DSD31_07085: tRNA-Ala [K14218]
  DSD31_07090: tRNA-Ala [K14218]
  DSD31_20760: tRNA-Ala [K14218]
  DSD31_24635: tRNA-Ala [K14218]
  DSD31_25580: tRNA-Ala [K14218]
  DSD31_05590: tRNA-Arg [K14219]
  DSD31_05595: tRNA-Arg [K14219]
  DSD31_05600: tRNA-Arg [K14219]
  DSD31_05605: tRNA-Arg [K14219]
  DSD31_07195: tRNA-Arg [K14219]
  DSD31_19340: tRNA-Arg [K14219]
  DSD31_24895: tRNA-Arg [K14219]
  DSD31_08810: tRNA-Asn [K14220]
  DSD31_08820: tRNA-Asn [K14220]
  DSD31_08930: tRNA-Asn [K14220]
  DSD31_08980: tRNA-Asn [K14220]
  DSD31_20690: tRNA-Asp [K14221]
  DSD31_20745: tRNA-Asp [K14221]
  DSD31_25060: tRNA-Asp [K14221]
  DSD31_09120: tRNA-Cys [K14222]
  DSD31_18135: tRNA-Gln [K14223]
  DSD31_18140: tRNA-Gln [K14223]
  DSD31_18150: tRNA-Gln [K14223]
  DSD31_18155: tRNA-Gln [K14223]
  DSD31_06275: tRNA-Glu [K14224]
  DSD31_22635: tRNA-Glu [K14224]
  DSD31_24415: tRNA-Glu [K14224]
  DSD31_25075: tRNA-Glu [K14224]
  DSD31_04390: tRNA-Gly [K14225]
  DSD31_09115: tRNA-Gly [K14225]
  DSD31_23580: tRNA-Gly [K14225]
  DSD31_23585: tRNA-Gly [K14225]
  DSD31_23590: tRNA-Gly [K14225]
  DSD31_24595: tRNA-Gly [K14225]
  DSD31_24890: tRNA-His [K14226]
  DSD31_20765: tRNA-Ile [K14227]
  DSD31_24640: tRNA-Ile [K14227]
  DSD31_25585: tRNA-Ile [K14227]
  DSD31_02910: tRNA-Leu [K14228]
  DSD31_09125: tRNA-Leu [K14228]
  DSD31_18130: tRNA-Leu [K14228]
  DSD31_22045: tRNA-Leu [K14228]
  DSD31_22050: tRNA-Leu [K14228]
  DSD31_22055: tRNA-Leu [K14228]
  DSD31_22900: tRNA-Leu [K14228]
  DSD31_24885: tRNA-Leu [K14228]
  DSD31_07045: tRNA-Lys [K14229]
  DSD31_17805: tRNA-Lys [K14229]
  DSD31_17810: tRNA-Lys [K14229]
  DSD31_17815: tRNA-Lys [K14229]
  DSD31_17825: tRNA-Lys [K14229]
  DSD31_02935: tRNA-Met [K14230]
  DSD31_03385: tRNA-Met [K14230]
  DSD31_04935: tRNA-Met [K14230]
  DSD31_04940: tRNA-Met [K14230]
  DSD31_04945: tRNA-Met [K14230]
  DSD31_18125: tRNA-Met [K14230]
  DSD31_18145: tRNA-Met [K14230]
  DSD31_03880: tRNA-Phe [K14231]
  DSD31_23740: tRNA-Phe [K14231]
  DSD31_01135: tRNA-Pro [K14232]
  DSD31_07770: tRNA-Pro [K14232]
  DSD31_24880: tRNA-Pro [K14232]
  DSD31_05585: tRNA-Ser [K14233]
  DSD31_08990: tRNA-Ser [K14233]
  DSD31_16005: tRNA-Ser [K14233]
  DSD31_16020: tRNA-Ser [K14233]
  DSD31_16455: tRNA-Ser [K14233]
  DSD31_16550: tRNA-Ser [K14233]
  DSD31_02430: tRNA-Thr [K14234]
  DSD31_20435: tRNA-Thr [K14234]
  DSD31_24590: tRNA-Thr [K14234]
  DSD31_24605: tRNA-Thr [K14234]
  DSD31_25055: tRNA-Trp [K14235]
  DSD31_10330: tRNA-Tyr [K14236]
  DSD31_10335: tRNA-Tyr [K14236]
  DSD31_24600: tRNA-Tyr [K14236]
  DSD31_07050: tRNA-Val [K14237]
  DSD31_07055: tRNA-Val [K14237]
  DSD31_07060: tRNA-Val [K14237]
  DSD31_11335: tRNA-Val [K14237]
  DSD31_11340: tRNA-Val [K14237]
  DSD31_11345: tRNA-Val [K14237]
  DSD31_17820: tRNA-Val [K14237]
  DSD31_00495: tRNA-Sec [K14238]

This pathway is Aminoacyl-tRNA biosynthesis - Klebsiella sp. X13.
KEGG pathway rao00970
Class: Genetic Information Processing > Translation
